filtered-Reactions.tbl (DriesClose/Validation-PaRMMoSaHN): avenanthramide biosynthesis
Organism: an organism or community that the file does not name
3 reactions and 1 gene.

reaction | equation | compartment | EC | gene rule | PMID
S-Adenosyl-L-methionine:caffeoyl-CoA 3-O-methyltransferase | S-Adenosyl-L-methionine + Caffeoyl-CoA ⇌ H+ + S-Adenosyl-homocysteine + Feruloyl-CoA | cytosol | 2.1.1.104 | KDHFCO_09870 | -
S-adenosyl-L-methionine:caffeoyl-CoA 3-O-methyltransferase | S-Adenosyl-L-methionine + 5-Hydroxyferuloyl-CoA ⇌ 2 H+ + S-Adenosyl-homocysteine + Sinapoyl-CoA | cytosol | 2.1.1.104 | KDHFCO_09870 | -
Ferulate:CoA ligase (AMP-forming) | ATP + CoA + Ferulate → PPi + H+ + AMP + Feruloyl-CoA | cytosol | 6.2.1.34 | - | -